One subsystem of SRR9206305.asm1 (Gibbons-Lab/2021_microbiome_course_data), a genome-scale metabolic model of an organism or community that the file does not name: 24 reactions and 38 genes.
The model file names no subsystems; reactions are grouped by the subsystem or pathway that their identifiers have in BiGG, VMH, KEGG or MetaCyc, so a group may be only a fragment of its pathway.

- ADP [cytosol] + 4 H+ [periplasm] + Phosphate [cytosol] <=> ATP [cytosol] + H2O [cytosol] + 3 H+ [cytosol]. ATP synthase (four protons for one ATP) (periplasm) (EC 3.6.3.14), encoded by (k141_16_55 and k141_16_62) or (k141_16_62 and k141_16_63) or (k141_16_55 and k141_16_58 and k141_16_62) or (k141_16_55 and k141_16_60 and k141_16_62).
- ATP [cytosol] + Calcium [extracellular space] + H2O [cytosol] => ADP [cytosol] + Calcium [cytosol] + H+ [cytosol] + Phosphate [cytosol]. Calcium transport via ABC system (EC 3.6.3.8), encoded by k141_263_46.
- 2 H+ [cytosol] + 0.5 O2 [cytosol] + Ubiquinol-8 [cytosol] => H2O [cytosol] + 2 H+ [extracellular space] + Ubiquinone-8 [cytosol]. Cytochrome oxidase bd (ubiquinol-8: 2 protons), encoded by k141_166_31.
- 2 H+ [cytosol] + 0.5 O2 [cytosol] + Ubiquinol-8 [cytosol] => H2O [cytosol] + 2 H+ [periplasm] + Ubiquinone-8 [cytosol]. Cytochrome oxidase bd (ubiquinol-8: 2 protons) (periplasm), encoded by k141_166_31.
- Hydrogen [cytosol] + 2 H+ [cytosol] + Ubiquinone-8 [cytosol] => 2 H+ [periplasm] + Ubiquinol-8 [cytosol]. Hydrogenase (ubiquinone-8: 2 protons) (periplasm), encoded by k141_203_29.
- L-Lactate + Ubiquinone-8 => Pyruvate + Ubiquinol-8 in the cytosol. L-Lactate dehydrogenase (ubiquinone) (EC 1.1.2.3), encoded by k141_143_21.
- H2O + Pyruvate + Ubiquinone-8 => Acetate + CO2 + Ubiquinol-8 in the cytosol. Pyruvate oxidase, encoded by k141_220_45.
- 4 H+ [cytosol] + Nicotinamide adenine dinucleotide - reduced [cytosol] + Ubiquinone-8 [cytosol] => 3 H+ [periplasm] + Nicotinamide adenine dinucleotide [cytosol] + Ubiquinol-8 [cytosol]. NADH dehydrogenase (ubiquinone-8 & 3 protons) (periplasm) (EC 1.6.5.3), encoded by (k141_203_23 and k141_203_25 and k141_203_27 and k141_203_28 and k141_203_29 and k141_203_30 and k141_217_17) or (k141_203_21 and k141_203_23 and k141_203_25 and k141_203_27 and k141_203_28 and k141_203_29 and k141_203_30 and k141_217_17) or (k141_203_21 and k141_203_23 and k141_203_24 and k141_203_25 and k141_203_28 and k141_203_29 and k141_203_30 and k141_217_15 and k141_217_17).
- 2-Demethylmenaquinone 8 [cytosol] + 4 H+ [cytosol] + Nicotinamide adenine dinucleotide - reduced [cytosol] => 2-Demethylmenaquinol 8 [cytosol] + 3 H+ [periplasm] + Nicotinamide adenine dinucleotide [cytosol]. NADH dehydrogenase (demethylmenaquinone-8 & 3 protons) (periplasm) (EC 1.6.5.3), encoded by (k141_203_23 and k141_203_25 and k141_203_27 and k141_203_28 and k141_203_29 and k141_203_30 and k141_217_17) or (k141_203_21 and k141_203_23 and k141_203_25 and k141_203_27 and k141_203_28 and k141_203_29 and k141_203_30 and k141_217_17).
- H+ + Nicotinamide adenine dinucleotide - reduced + Ubiquinone-8 => Nicotinamide adenine dinucleotide + Ubiquinol-8 in the cytosol. NADH dehydrogenase (ubiquinone-8 ), encoded by k141_172_32 or k141_203_21 or (k141_203_22 and k141_203_23 and k141_203_25 and k141_203_27 and k141_203_28 and k141_203_29 and k141_217_15 and k141_217_17).
- 2-Demethylmenaquinone 8 + H+ + Nicotinamide adenine dinucleotide - reduced => 2-Demethylmenaquinol 8 + Nicotinamide adenine dinucleotide in the cytosol. NADH dehydrogenase (demethylmenaquinone-8 & 0 protons), encoded by k141_172_32 or (k141_203_23 and k141_203_25 and k141_203_27 and k141_203_28 and k141_203_29 and k141_203_30 and k141_217_17) or (k141_203_22 and k141_203_23 and k141_203_25 and k141_203_27 and k141_203_28 and k141_203_29 and k141_217_15 and k141_217_17).
- Nicotinamide adenine dinucleotide + Nicotinamide adenine dinucleotide phosphate - reduced => Nicotinamide adenine dinucleotide - reduced + Nicotinamide adenine dinucleotide phosphate in the cytosol. NAD transhydrogenase (EC 1.6.1.1, 1.6.1.2, 1.6.1.3), encoded by k141_172_37 or k141_33_35.
- 5 H+ + 3 Nicotinamide adenine dinucleotide - reduced + Nitrite => 2 H2O + 3 Nicotinamide adenine dinucleotide + Ammonium in the cytosol. Nitrite Reductase (NADH) (EC 1.7.1.15, 1.7.1.4), encoded by k141_179_6.
- ATP + Phosphate => ADP + Diphosphate in the cytosol. Polyphosphate kinase, encoded by k141_0_8 or k141_199_26 or k141_249_61.
- ATP + Diphosphate => ADP + Inorganic triphosphate in the cytosol. Polyphosphate kinase, encoded by k141_0_8 or k141_199_26 or k141_249_61.
- 2 O2 + Ubiquinol-8 => 2 H+ + 2 Superoxide anion + Ubiquinone-8 in the cytosol. Quinol monooxygenase (Ubiquinol-8), no gene assigned.
- Flavin adenine dinucleotide reduced + Ubiquinone-8 => Flavin adenine dinucleotide oxidized + Ubiquinol-8 in the cytosol. Succinate dehyrdogenase, encoded by k141_220_30.
- Ubiquinone-8 + Succinate => Fumarate + Ubiquinol-8 in the cytosol. Succinate dehydrogenase (irreversible), encoded by k141_221_17 or (k141_191_52 and k141_221_17).
- 2 H+ [periplasm] + Nicotinamide adenine dinucleotide - reduced [cytosol] + Nicotinamide adenine dinucleotide phosphate [cytosol] => 2 H+ [cytosol] + Nicotinamide adenine dinucleotide [cytosol] + Nicotinamide adenine dinucleotide phosphate - reduced [cytosol]. NAD(P) transhydrogenase (periplasm) (EC 1.6.1.1), encoded by k141_33_35.
- H+ + Nicotinamide adenine dinucleotide phosphate - reduced + Oxidized thioredoxin => Nicotinamide adenine dinucleotide phosphate + Reduced thioredoxin in the cytosol. Thioredoxin reductase (NADPH) (EC 1.6.4.5, 1.8.1.9), encoded by k141_101_43 or k141_128_3 or k141_146_15 or k141_192_27 or k141_40_43 or (k141_101_43 and k141_192_27) or (k141_192_27 and k141_40_43) or (k141_101_43 and k141_164_21 and k141_192_27).
- 2 H+ [cytosol] + Menaquinol 8 [cytosol] + 0.5 O2 [cytosol] => H2O [cytosol] + 2 H+ [periplasm] + Menaquinone 8 [cytosol]. Cytochrome oxidase bd (menaquinol-8: 2 protons) (periplasm), encoded by k141_166_31 or (k141_166_31 and k141_39_54 and k141_84_3).
- L-Lactate + Menaquinone 8 => Menaquinol 8 + Pyruvate in the cytosol. L-Lactate dehydrogenase (menaquinone) (EC 1.1.2.3), encoded by k141_143_21.
- H+ + Menaquinone 8 + Nicotinamide adenine dinucleotide - reduced => Menaquinol 8 + Nicotinamide adenine dinucleotide in the cytosol. NADH dehydrogenase (menaquinone-8 & 0 protons), encoded by k141_172_32 or (k141_203_23 and k141_203_25 and k141_203_27 and k141_203_28 and k141_203_29 and k141_203_30 and k141_217_17) or (k141_203_22 and k141_203_23 and k141_203_25 and k141_203_27 and k141_203_28 and k141_203_29 and k141_217_15 and k141_217_17).
- 4 H+ [cytosol] + Menaquinone 8 [cytosol] + Nicotinamide adenine dinucleotide - reduced [cytosol] => 3 H+ [periplasm] + Menaquinol 8 [cytosol] + Nicotinamide adenine dinucleotide [cytosol]. NADH dehydrogenase (menaquinone-8 & 3 protons) (periplasm) (EC 1.6.5.3), encoded by (k141_203_23 and k141_203_25 and k141_203_27 and k141_203_28 and k141_203_29 and k141_203_30 and k141_217_17) or (k141_203_21 and k141_203_23 and k141_203_25 and k141_203_27 and k141_203_28 and k141_203_29 and k141_203_30 and k141_217_17).

Subsystem: Oxidative Phosphorylation